Pathway: Metabolic pathways - Flavihumibacter rivuli (part 1 of 6)
KEGG pathway flv01100
Organism: Flavihumibacter rivuli (Prokaryotes > Bacteria > Bacteroidota > Flavihumibacter)
Derived from the reference map by orthology, which does not show that the pathway is active here.
Only part of this genome's gene assignments is listed here.
Class: Pathway map

Fatty acid biosynthesis, elongation (module M00083, complete in this genome):
1) Acetyl-[acyl-carrier protein] + Malonyl-[acyl-carrier protein] <=> Acetoacetyl-[acp]. Acetyl-[acyl-carrier protein] + Malonyl-[acyl-carrier protein] <=> Acetoacetyl-[acp] + CO2 + Acyl-carrier protein (R04355, EC 2.3.1.179). Catalysed by 3-oxoacyl-[acyl-carrier-protein] synthase II: fabF (KJS94_10045).
2) Acetoacetyl-[acp] <=> (3R)-3-Hydroxybutanoyl-[acyl-carrier protein]. (3R)-3-Hydroxybutanoyl-[acyl-carrier protein] + NADP+ <=> Acetoacetyl-[acp] + NADPH + H+ (R04533, EC 1.1.1.100). Catalysed by 3-oxoacyl-[acyl-carrier protein] reductase: fabG (KJS94_11975).
3) (3R)-3-Hydroxybutanoyl-[acyl-carrier protein] <=> But-2-enoyl-[acyl-carrier protein]. (3R)-3-Hydroxybutanoyl-[acyl-carrier protein] <=> But-2-enoyl-[acyl-carrier protein] + H2O (R04428, EC 4.2.1.59). Catalysed by UDP-3-O-[3-hydroxymyristoyl] N-acetylglucosamine deacetylase / 3-hydroxyacyl-[acyl-carrier-protein] dehydratase: KJS94_17380.
4) But-2-enoyl-[acyl-carrier protein] <=> Butyryl-[acp]. Reaction R04429 or R04430.
5) Butyryl-[acp] + Malonyl-[acyl-carrier protein] <=> 3-Oxohexanoyl-[acp]. Butyryl-[acp] + Malonyl-[acyl-carrier protein] <=> 3-Oxohexanoyl-[acp] + CO2 + Acyl-carrier protein (R04952, EC 2.3.1.179). Catalysed by 3-oxoacyl-[acyl-carrier-protein] synthase II: fabF.
6) 3-Oxohexanoyl-[acp] <=> (3R)-3-Hydroxyhexanoyl-[acyl-carrier protein]. (3R)-3-Hydroxyhexanoyl-[acyl-carrier protein] + NADP+ <=> 3-Oxohexanoyl-[acp] + NADPH + H+ (R04953, EC 1.1.1.100). Catalysed by 3-oxoacyl-[acyl-carrier protein] reductase: fabG.
7) (3R)-3-Hydroxyhexanoyl-[acyl-carrier protein] <=> trans-Hex-2-enoyl-[acp]. (3R)-3-Hydroxyhexanoyl-[acyl-carrier protein] <=> trans-Hex-2-enoyl-[acp] + H2O (R04954, EC 4.2.1.59). Catalysed by UDP-3-O-[3-hydroxymyristoyl] N-acetylglucosamine deacetylase / 3-hydroxyacyl-[acyl-carrier-protein] dehydratase: KJS94_17380.
8) trans-Hex-2-enoyl-[acp] <=> Hexanoyl-[acp]. Reaction R04955 or R04956.
9) Hexanoyl-[acp] + Malonyl-[acyl-carrier protein] <=> 3-Oxooctanoyl-[acp]. Hexanoyl-[acp] + Malonyl-[acyl-carrier protein] <=> 3-Oxooctanoyl-[acp] + CO2 + Acyl-carrier protein (R04957, EC 2.3.1.179). Catalysed by 3-oxoacyl-[acyl-carrier-protein] synthase II: fabF.
10) 3-Oxooctanoyl-[acp] <=> (3R)-3-Hydroxyoctanoyl-[acyl-carrier protein]. (3R)-3-Hydroxyoctanoyl-[acyl-carrier protein] + NADP+ <=> 3-Oxooctanoyl-[acp] + NADPH + H+ (R04536, EC 1.1.1.100). Catalysed by 3-oxoacyl-[acyl-carrier protein] reductase: fabG.
11) (3R)-3-Hydroxyoctanoyl-[acyl-carrier protein] <=> trans-Oct-2-enoyl-[acp]. (3R)-3-Hydroxyoctanoyl-[acyl-carrier protein] <=> trans-Oct-2-enoyl-[acp] + H2O (R04537, EC 4.2.1.59). Catalysed by UDP-3-O-[3-hydroxymyristoyl] N-acetylglucosamine deacetylase / 3-hydroxyacyl-[acyl-carrier-protein] dehydratase: KJS94_17380.
12) trans-Oct-2-enoyl-[acp] <=> Octanoyl-[acp]. Reaction R04958 or R04959.
13) Octanoyl-[acp] + Malonyl-[acyl-carrier protein] <=> 3-Oxodecanoyl-[acp]. Octanoyl-[acp] + Malonyl-[acyl-carrier protein] <=> 3-Oxodecanoyl-[acp] + CO2 + Acyl-carrier protein (R04960, EC 2.3.1.179). Catalysed by 3-oxoacyl-[acyl-carrier-protein] synthase II: fabF.
14) 3-Oxodecanoyl-[acp] <=> (3R)-3-Hydroxydecanoyl-[acyl-carrier protein]. (3R)-3-Hydroxydecanoyl-[acyl-carrier protein] + NADP+ <=> 3-Oxodecanoyl-[acp] + NADPH (R04534, EC 1.1.1.100). Catalysed by 3-oxoacyl-[acyl-carrier protein] reductase: fabG.
15) (3R)-3-Hydroxydecanoyl-[acyl-carrier protein] <=> trans-Dec-2-enoyl-[acp]. (3R)-3-Hydroxydecanoyl-[acyl-carrier protein] <=> trans-Dec-2-enoyl-[acp] + H2O (R04535, EC 4.2.1.59). Catalysed by UDP-3-O-[3-hydroxymyristoyl] N-acetylglucosamine deacetylase / 3-hydroxyacyl-[acyl-carrier-protein] dehydratase: KJS94_17380.
16) trans-Dec-2-enoyl-[acp] <=> Decanoyl-[acp]. Reaction R04961 or R04962.
17) Decanoyl-[acp] + Malonyl-[acyl-carrier protein] <=> 3-Oxododecanoyl-[acp]. Decanoyl-[acp] + Malonyl-[acyl-carrier protein] <=> 3-Oxododecanoyl-[acp] + CO2 + Acyl-carrier protein (R04963, EC 2.3.1.179). Catalysed by 3-oxoacyl-[acyl-carrier-protein] synthase II: fabF.
18) 3-Oxododecanoyl-[acp] <=> (3R)-3-Hydroxydodecanoyl-[acyl-carrier protein]. (3R)-3-Hydroxydodecanoyl-[acyl-carrier protein] + NADP+ <=> 3-Oxododecanoyl-[acp] + NADPH + H+ (R04964, EC 1.1.1.100). Catalysed by 3-oxoacyl-[acyl-carrier protein] reductase: fabG.
19) (3R)-3-Hydroxydodecanoyl-[acyl-carrier protein] <=> trans-Dodec-2-enoyl-[acp]. (3R)-3-Hydroxydodecanoyl-[acyl-carrier protein] <=> trans-Dodec-2-enoyl-[acp] + H2O (R04965, EC 4.2.1.59). Catalysed by UDP-3-O-[3-hydroxymyristoyl] N-acetylglucosamine deacetylase / 3-hydroxyacyl-[acyl-carrier-protein] dehydratase: KJS94_17380.
20) trans-Dodec-2-enoyl-[acp] <=> Dodecanoyl-[acyl-carrier protein]. Reaction R04724 or R04725.
21) Dodecanoyl-[acyl-carrier protein] + Malonyl-[acyl-carrier protein] <=> 3-Oxotetradecanoyl-[acp]. Dodecanoyl-[acyl-carrier protein] + Malonyl-[acyl-carrier protein] <=> 3-Oxotetradecanoyl-[acp] + CO2 + Acyl-carrier protein (R04726, EC 2.3.1.179). Catalysed by 3-oxoacyl-[acyl-carrier-protein] synthase II: fabF.
22) 3-Oxotetradecanoyl-[acp] <=> (3R)-3-Hydroxytetradecanoyl-[acyl-carrier protein]. (3R)-3-Hydroxytetradecanoyl-[acyl-carrier protein] + NADP+ <=> 3-Oxotetradecanoyl-[acp] + NADPH + H+ (R04566, EC 1.1.1.100). Catalysed by 3-oxoacyl-[acyl-carrier protein] reductase: fabG.
23) (3R)-3-Hydroxytetradecanoyl-[acyl-carrier protein] <=> trans-Tetradec-2-enoyl-[acp]. (3R)-3-Hydroxytetradecanoyl-[acyl-carrier protein] <=> trans-Tetradec-2-enoyl-[acp] + H2O (R04568, EC 4.2.1.59). Catalysed by UDP-3-O-[3-hydroxymyristoyl] N-acetylglucosamine deacetylase / 3-hydroxyacyl-[acyl-carrier-protein] dehydratase: KJS94_17380.
24) trans-Tetradec-2-enoyl-[acp] <=> Tetradecanoyl-[acp]. Reaction R04966 or R04967.
25) Tetradecanoyl-[acp] + Malonyl-[acyl-carrier protein] <=> 3-Oxohexadecanoyl-[acp]. Tetradecanoyl-[acp] + Malonyl-[acyl-carrier protein] <=> 3-Oxohexadecanoyl-[acp] + CO2 + Acyl-carrier protein (R04968, EC 2.3.1.179). Catalysed by 3-oxoacyl-[acyl-carrier-protein] synthase II: fabF.
26) 3-Oxohexadecanoyl-[acp] <=> (3R)-3-Hydroxypalmitoyl-[acyl-carrier protein]. (3R)-3-Hydroxypalmitoyl-[acyl-carrier protein] + NADP+ <=> 3-Oxohexadecanoyl-[acp] + NADPH + H+ (R04543, EC 1.1.1.100). Catalysed by 3-oxoacyl-[acyl-carrier protein] reductase: fabG.
27) (3R)-3-Hydroxypalmitoyl-[acyl-carrier protein] <=> trans-Hexadec-2-enoyl-[acp]. (3R)-3-Hydroxypalmitoyl-[acyl-carrier protein] <=> trans-Hexadec-2-enoyl-[acp] + H2O (R04544, EC 4.2.1.59). Catalysed by UDP-3-O-[3-hydroxymyristoyl] N-acetylglucosamine deacetylase / 3-hydroxyacyl-[acyl-carrier-protein] dehydratase: KJS94_17380.
28) trans-Hexadec-2-enoyl-[acp] <=> Hexadecanoyl-[acp]. Reaction R04969 or R04970.

Citrate cycle (TCA cycle, Krebs cycle) (module M00009, complete in this genome):
1) Acetyl-CoA + Oxaloacetate <=> Citrate. Citrate + CoA <=> Acetyl-CoA + H2O + Oxaloacetate (R00351, EC 2.3.3.1). Catalysed by citrate synthase: KJS94_08545.
2) Citrate <=> Isocitrate. Citrate <=> cis-Aconitate + H2O (R01325, EC 4.2.1.3). Catalysed by aconitate hydratase A / 2-methylisocitrate dehydratase: KJS94_01540. Then: Isocitrate <=> cis-Aconitate + H2O (R01900, EC 4.2.1.3). Catalysed by aconitate hydratase A / 2-methylisocitrate dehydratase: KJS94_01540. Alternatively: Citrate <=> Isocitrate (R01324, EC 4.2.1.3). Catalysed by aconitate hydratase A / 2-methylisocitrate dehydratase: KJS94_01540.
3) Isocitrate <=> 2-Oxoglutarate. Isocitrate + NADP+ <=> Oxalosuccinate + NADPH + H+ (R01899, EC 1.1.1.42). Catalysed by isocitrate dehydrogenase: KJS94_03735, KJS94_16915. Then: Oxalosuccinate <=> 2-Oxoglutarate + CO2 (R00268, EC 1.1.1.42). Catalysed by isocitrate dehydrogenase: KJS94_03735, KJS94_16915. Alternatively: Isocitrate + NADP+ <=> 2-Oxoglutarate + CO2 + NADPH + H+ (R00267, EC 1.1.1.42). Catalysed by isocitrate dehydrogenase: KJS94_03735, KJS94_16915.
4) 2-Oxoglutarate + Enzyme N6-(lipoyl)lysine => [Dihydrolipoyllysine-residue succinyltransferase] S-succinyldihydrolipoyllysine. 2-Oxoglutarate + Thiamin diphosphate <=> 3-Carboxy-1-hydroxypropyl-ThPP + CO2 (R00621, EC 1.2.4.2). Catalysed by 2-oxoglutarate dehydrogenase E1 component: KJS94_08310. Then: 3-Carboxy-1-hydroxypropyl-ThPP + Enzyme N6-(lipoyl)lysine <=> [Dihydrolipoyllysine-residue succinyltransferase] S-succinyldihydrolipoyllysine + Thiamin diphosphate (R03316, EC 1.2.4.2). Catalysed by 2-oxoglutarate dehydrogenase E1 component: KJS94_08310. Alternatively: 2-Oxoglutarate + Enzyme N6-(lipoyl)lysine <=> [Dihydrolipoyllysine-residue succinyltransferase] S-succinyldihydrolipoyllysine + CO2 (R01700, EC 1.2.4.2). Catalysed by 2-oxoglutarate dehydrogenase E1 component: KJS94_08310.
5) [Dihydrolipoyllysine-residue succinyltransferase] S-succinyldihydrolipoyllysine => Succinyl-CoA + Enzyme N6-(dihydrolipoyl)lysine. Succinyl-CoA + Enzyme N6-(dihydrolipoyl)lysine <=> CoA + [Dihydrolipoyllysine-residue succinyltransferase] S-succinyldihydrolipoyllysine (R02570, EC 2.3.1.61). Catalysed by 2-oxoglutarate dehydrogenase E2 component (dihydrolipoamide succinyltransferase): KJS94_07255, odhB (KJS94_08305).
6) Enzyme N6-(dihydrolipoyl)lysine <=> Enzyme N6-(lipoyl)lysine. Enzyme N6-(dihydrolipoyl)lysine + NAD+ <=> Enzyme N6-(lipoyl)lysine + NADH + H+ (R07618, EC 1.8.1.4). Catalysed by dihydrolipoyl dehydrogenase: lpdA (KJS94_07200).
Alternative to steps 4-5: 2-Oxoglutarate <=> Succinyl-CoA. 2 Reduced ferredoxin + Succinyl-CoA + CO2 + 2 H+ <=> 2 Oxidized ferredoxin + 2-Oxoglutarate + CoA (R01197, EC 1.2.7.11, 1.2.7.3). Catalysed by 2-oxoglutarate/2-oxoacid ferredoxin oxidoreductase subunit alpha: KJS94_15950; 2-oxoglutarate/2-oxoacid ferredoxin oxidoreductase subunit beta: KJS94_12300.
7) Succinyl-CoA <=> Succinate. ATP + Succinate + CoA <=> ADP + Orthophosphate + Succinyl-CoA (R00405, EC 6.2.1.5). Catalysed by succinyl-CoA synthetase alpha subunit: sucD (KJS94_00180); succinyl-CoA synthetase beta subunit: sucC (KJS94_03135).
8) Succinate <=> Fumarate. Quinone + Succinate <=> Hydroquinone + Fumarate (R02164, EC 1.3.5.1). Catalysed by succinate dehydrogenase flavoprotein subunit: KJS94_05955; succinate dehydrogenase iron-sulfur subunit: KJS94_05945; succinate dehydrogenase cytochrome b subunit: KJS94_05960.
9) Fumarate <=> (S)-Malate. (S)-Malate <=> Fumarate + H2O (R01082, EC 4.2.1.2). Catalysed by fumarate hydratase, class II: fumC (KJS94_09985).
10) (S)-Malate <=> Oxaloacetate. (S)-Malate + NAD+ <=> Oxaloacetate + NADH + H+ (R00342, EC 1.1.1.37). Catalysed by malate dehydrogenase: mdh (KJS94_01325).

Pentose phosphate pathway (Pentose phosphate cycle) (module M00004, complete in this genome):
1) beta-D-Glucose 6-phosphate <=> D-Glucono-1,5-lactone 6-phosphate. beta-D-Glucose 6-phosphate + NADP+ <=> D-Glucono-1,5-lactone 6-phosphate + NADPH + H+ (R02736, EC 1.1.1.363, 1.1.1.49). Catalysed by glucose-6-phosphate 1-dehydrogenase: zwf (KJS94_12740). Alternatively: beta-D-Glucose 6-phosphate + NAD+ <=> D-Glucono-1,5-lactone 6-phosphate + NADH + H+ (R10907, EC 1.1.1.363). Catalysed by glucose-6-phosphate 1-dehydrogenase: zwf.
2) D-Glucono-1,5-lactone 6-phosphate <=> 6-Phospho-D-gluconate. D-Glucono-1,5-lactone 6-phosphate + H2O <=> 6-Phospho-D-gluconate (R02035, EC 3.1.1.31). Catalysed by 6-phosphogluconolactonase: pgl (KJS94_12745).
3) 6-Phospho-D-gluconate <=> D-Ribulose 5-phosphate. 6-Phospho-D-gluconate + NADP+ <=> D-Ribulose 5-phosphate + CO2 + NADPH + H+ (R01528, EC 1.1.1.44). Catalysed by 6-phosphogluconate dehydrogenase: gndA (KJS94_12735). Alternatively: 6-Phospho-D-gluconate + NAD+ <=> D-Ribulose 5-phosphate + CO2 + NADH + H+ (R10221, EC 1.1.1.343). Catalysed by 6-phosphogluconate dehydrogenase: gndA.
4) D-Ribulose 5-phosphate <=> D-Xylulose 5-phosphate (R01529, EC 5.1.3.1). Catalysed by ribulose-phosphate 3-epimerase: rpe (KJS94_03450).
5) From the product of step 3: D-Ribulose 5-phosphate <=> D-Ribose 5-phosphate. D-Ribose 5-phosphate <=> D-Ribulose 5-phosphate (R01056, EC 5.3.1.6). Catalysed by ribose 5-phosphate isomerase B: rpiB (KJS94_13880).
6) D-Ribose 5-phosphate + D-Xylulose 5-phosphate <=> Sedoheptulose 7-phosphate + D-Glyceraldehyde 3-phosphate. Sedoheptulose 7-phosphate + D-Glyceraldehyde 3-phosphate <=> D-Ribose 5-phosphate + D-Xylulose 5-phosphate (R01641, EC 2.2.1.1). Catalysed by transketolase: KJS94_10335.
7) Sedoheptulose 7-phosphate + D-Glyceraldehyde 3-phosphate <=> D-Erythrose 4-phosphate + D-Fructose 6-phosphate (R08575, EC 2.2.1.2). Catalysed by transaldolase: fsa (KJS94_03230).
8) D-Erythrose 4-phosphate + D-Xylulose 5-phosphate <=> D-Fructose 6-phosphate + D-Glyceraldehyde 3-phosphate. D-Fructose 6-phosphate + D-Glyceraldehyde 3-phosphate <=> D-Erythrose 4-phosphate + D-Xylulose 5-phosphate (R01067, EC 2.2.1.1). Catalysed by transketolase: KJS94_10335.
9) D-Fructose 6-phosphate <=> alpha-D-Glucose 6-phosphate. alpha-D-Glucose 6-phosphate <=> D-Fructose 6-phosphate (R13199, EC 5.3.1.9). Catalysed by glucose-6-phosphate isomerase: pgi (KJS94_04690).
10) alpha-D-Glucose 6-phosphate <=> beta-D-Glucose 6-phosphate (R02739, EC 5.3.1.9). Catalysed by glucose-6-phosphate isomerase: pgi.

Valine/isoleucine biosynthesis, pyruvate => valine / 2-oxobutanoate => isoleucine (module M00019, complete in this genome):
1) Pyruvate <=> (S)-2-Acetolactate. (S)-2-Acetolactate + CO2 <=> 2 Pyruvate (R00226, EC 2.2.1.6). Catalysed by acetolactate synthase I/II/III large subunit: KJS94_05660, ilvB (KJS94_07960); acetolactate synthase I/III small subunit: ilvN (KJS94_07965).
2) (S)-2-Acetolactate <=> 3-Hydroxy-3-methyl-2-oxobutanoic acid (R05071, EC 1.1.1.86). Catalysed by ketol-acid reductoisomerase: ilvC (KJS94_07970).
3) 3-Hydroxy-3-methyl-2-oxobutanoic acid => (R)-2,3-Dihydroxy-3-methylbutanoate. (R)-2,3-Dihydroxy-3-methylbutanoate + NADP+ <=> 3-Hydroxy-3-methyl-2-oxobutanoic acid + NADPH + H+ (R04440, EC 1.1.1.86). Catalysed by ketol-acid reductoisomerase: ilvC.
Alternative to steps 2-3: (S)-2-Acetolactate => (R)-2,3-Dihydroxy-3-methylbutanoate. (R)-2,3-Dihydroxy-3-methylbutanoate + NADP+ <=> (S)-2-Acetolactate + NADPH + H+ (R04439, EC 1.1.1.86). Catalysed by ketol-acid reductoisomerase: ilvC.
4) (R)-2,3-Dihydroxy-3-methylbutanoate <=> 3-Methyl-2-oxobutanoic acid. (R)-2,3-Dihydroxy-3-methylbutanoate <=> 3-Methyl-2-oxobutanoic acid + H2O (R04441, EC 4.2.1.9). Catalysed by dihydroxy-acid dehydratase: ilvD (KJS94_07955).
5) 3-Methyl-2-oxobutanoic acid <=> L-Valine. L-Valine + 2-Oxoglutarate <=> 3-Methyl-2-oxobutanoic acid + L-Glutamate (R01214, EC 2.6.1.42). Catalysed by branched-chain amino acid aminotransferase: KJS94_07595, KJS94_07950.
6) New starting compound: 2-Oxobutanoate <=> (S)-2-Aceto-2-hydroxybutanoate. Pyruvate + 2-Oxobutanoate <=> (S)-2-Aceto-2-hydroxybutanoate + CO2 (R08648, EC 2.2.1.6). Catalysed by acetolactate synthase I/II/III large subunit: KJS94_05660, ilvB; acetolactate synthase I/III small subunit: ilvN.
7) (S)-2-Aceto-2-hydroxybutanoate <=> (R)-3-Hydroxy-3-methyl-2-oxopentanoate (R05069, EC 1.1.1.86). Catalysed by ketol-acid reductoisomerase: ilvC.
8) (R)-3-Hydroxy-3-methyl-2-oxopentanoate => (R)-2,3-Dihydroxy-3-methylpentanoate. (R)-2,3-Dihydroxy-3-methylpentanoate + NADP+ <=> (R)-3-Hydroxy-3-methyl-2-oxopentanoate + NADPH + H+ (R05068, EC 1.1.1.86). Catalysed by ketol-acid reductoisomerase: ilvC.
9) (R)-2,3-Dihydroxy-3-methylpentanoate <=> (S)-3-Methyl-2-oxopentanoic acid. (R)-2,3-Dihydroxy-3-methylpentanoate <=> (S)-3-Methyl-2-oxopentanoic acid + H2O (R05070, EC 4.2.1.9). Catalysed by dihydroxy-acid dehydratase: ilvD.
10) (S)-3-Methyl-2-oxopentanoic acid <=> L-Isoleucine. L-Isoleucine + 2-Oxoglutarate <=> (S)-3-Methyl-2-oxopentanoic acid + L-Glutamate (R02199, EC 2.6.1.42). Catalysed by branched-chain amino acid aminotransferase: KJS94_07595, KJS94_07950.

De novo purine biosynthesis, PRPP + glutamine => IMP (module M00048, complete in this genome):
1) 5-Phospho-alpha-D-ribose 1-diphosphate + L-Glutamine <=> 5-Phosphoribosylamine. 5-Phosphoribosylamine + Diphosphate + L-Glutamate <=> L-Glutamine + 5-Phospho-alpha-D-ribose 1-diphosphate + H2O (R01072, EC 2.4.2.14). Catalysed by amidophosphoribosyltransferase: KJS94_14020.
2) 5-Phosphoribosylamine <=> 5'-Phosphoribosylglycinamide. ATP + 5-Phosphoribosylamine + Glycine <=> ADP + Orthophosphate + 5'-Phosphoribosylglycinamide (R04144, EC 6.3.4.13). Catalysed by phosphoribosylamine---glycine ligase: purD (KJS94_16930).
3) 5'-Phosphoribosylglycinamide <=> 5'-Phosphoribosyl-N-formylglycinamide. 10-Formyltetrahydrofolate + 5'-Phosphoribosylglycinamide <=> Tetrahydrofolate + 5'-Phosphoribosyl-N-formylglycinamide (R04325, EC 2.1.2.2). Catalysed by phosphoribosylglycinamide formyltransferase 1: purN (KJS94_12890).
4) 5'-Phosphoribosyl-N-formylglycinamide <=> 2-(Formamido)-N1-(5'-phosphoribosyl)acetamidine. ATP + 5'-Phosphoribosyl-N-formylglycinamide + L-Glutamine + H2O <=> ADP + Orthophosphate + 2-(Formamido)-N1-(5'-phosphoribosyl)acetamidine + L-Glutamate (R04463, EC 6.3.5.3). Catalysed by phosphoribosylformylglycinamidine synthase subunit PurS: purS (KJS94_08595); phosphoribosylformylglycinamidine synthase subunit PurQ / glutaminase: purQ (KJS94_18095); phosphoribosylformylglycinamidine synthase subunit PurL: purL (KJS94_07680).
5) 2-(Formamido)-N1-(5'-phosphoribosyl)acetamidine <=> Aminoimidazole ribotide. ATP + 2-(Formamido)-N1-(5'-phosphoribosyl)acetamidine <=> ADP + Orthophosphate + Aminoimidazole ribotide (R04208, EC 6.3.3.1). Catalysed by phosphoribosylformylglycinamidine cyclo-ligase: KJS94_05910.
6) Aminoimidazole ribotide <=> 5-Carboxyamino-1-(5-phospho-D-ribosyl)imidazole. ATP + Aminoimidazole ribotide + HCO3- <=> ADP + Orthophosphate + 5-Carboxyamino-1-(5-phospho-D-ribosyl)imidazole (R07404, EC 6.3.4.18). Catalysed by 5-(carboxyamino)imidazole ribonucleotide synthase: KJS94_06420.
7) 5-Carboxyamino-1-(5-phospho-D-ribosyl)imidazole <=> 1-(5-Phospho-D-ribosyl)-5-amino-4-imidazolecarboxylate (R07405, EC 5.4.99.18). Catalysed by 5-(carboxyamino)imidazole ribonucleotide mutase: purE (KJS94_06440).
8) 1-(5-Phospho-D-ribosyl)-5-amino-4-imidazolecarboxylate <=> 1-(5'-Phosphoribosyl)-5-amino-4-(N-succinocarboxamide)-imidazole. ATP + 1-(5-Phospho-D-ribosyl)-5-amino-4-imidazolecarboxylate + L-Aspartate <=> ADP + Orthophosphate + 1-(5'-Phosphoribosyl)-5-amino-4-(N-succinocarboxamide)-imidazole (R04591, EC 6.3.2.6). Catalysed by phosphoribosylaminoimidazole-succinocarboxamide synthase: KJS94_05620.
9) 1-(5'-Phosphoribosyl)-5-amino-4-(N-succinocarboxamide)-imidazole <=> 1-(5'-Phosphoribosyl)-5-amino-4-imidazolecarboxamide. 1-(5'-Phosphoribosyl)-5-amino-4-(N-succinocarboxamide)-imidazole <=> Fumarate + 1-(5'-Phosphoribosyl)-5-amino-4-imidazolecarboxamide (R04559, EC 4.3.2.2). Catalysed by adenylosuccinate lyase: purB (KJS94_04280).
10) 1-(5'-Phosphoribosyl)-5-amino-4-imidazolecarboxamide <=> 1-(5'-Phosphoribosyl)-5-formamido-4-imidazolecarboxamide. 10-Formyltetrahydrofolate + 1-(5'-Phosphoribosyl)-5-amino-4-imidazolecarboxamide <=> Tetrahydrofolate + 1-(5'-Phosphoribosyl)-5-formamido-4-imidazolecarboxamide (R04560, EC 2.1.2.3). Catalysed by phosphoribosylaminoimidazolecarboxamide formyltransferase / IMP cyclohydrolase: purH (KJS94_10850).
11) 1-(5'-Phosphoribosyl)-5-formamido-4-imidazolecarboxamide <=> IMP. IMP + H2O <=> 1-(5'-Phosphoribosyl)-5-formamido-4-imidazolecarboxamide (R01127, EC 3.5.4.10). Catalysed by phosphoribosylaminoimidazolecarboxamide formyltransferase / IMP cyclohydrolase: purH.

Histidine biosynthesis, PRPP => histidine (module M00026, complete in this genome):
1) 5-Phospho-alpha-D-ribose 1-diphosphate <=> 1-(5-Phospho-D-ribosyl)-ATP. 1-(5-Phospho-D-ribosyl)-ATP + Diphosphate <=> ATP + 5-Phospho-alpha-D-ribose 1-diphosphate (R01071, EC 2.4.2.17). Catalysed by ATP phosphoribosyltransferase: hisG (KJS94_03250).
2) 1-(5-Phospho-D-ribosyl)-ATP <=> Phosphoribosyl-AMP. 1-(5-Phospho-D-ribosyl)-ATP + H2O <=> Phosphoribosyl-AMP + Diphosphate (R04035, EC 3.6.1.31). Catalysed by phosphoribosyl-AMP cyclohydrolase / phosphoribosyl-ATP pyrophosphohydrolase: hisIE (KJS94_03360).
3) Phosphoribosyl-AMP <=> 5-(5-Phospho-D-ribosylaminoformimino)-1-(5-phosphoribosyl)-imidazole-4-carboxamide. Phosphoribosyl-AMP + H2O <=> 5-(5-Phospho-D-ribosylaminoformimino)-1-(5-phosphoribosyl)-imidazole-4-carboxamide (R04037, EC 3.5.4.19). Catalysed by phosphoribosyl-AMP cyclohydrolase / phosphoribosyl-ATP pyrophosphohydrolase: hisIE.
4) 5-(5-Phospho-D-ribosylaminoformimino)-1-(5-phosphoribosyl)-imidazole-4-carboxamide <=> N-(5'-Phospho-D-1'-ribulosylformimino)-5-amino-1-(5''-phospho-D-ribosyl)-4-imidazolecarboxamide (R04640, EC 5.3.1.16). Catalysed by phosphoribosylformimino-5-aminoimidazole carboxamide ribotide isomerase: hisA (KJS94_03350).
5) N-(5'-Phospho-D-1'-ribulosylformimino)-5-amino-1-(5''-phospho-D-ribosyl)-4-imidazolecarboxamide <=> D-erythro-1-(Imidazol-4-yl)glycerol 3-phosphate. N-(5'-Phospho-D-1'-ribulosylformimino)-5-amino-1-(5''-phospho-D-ribosyl)-4-imidazolecarboxamide + L-Glutamine <=> D-erythro-1-(Imidazol-4-yl)glycerol 3-phosphate + 1-(5'-Phosphoribosyl)-5-amino-4-imidazolecarboxamide + L-Glutamate (R04558, EC 4.3.2.10). Catalysed by imidazole glycerol-phosphate synthase subunit HisF: hisF (KJS94_03355); imidazole glycerol-phosphate synthase subunit HisH: hisH (KJS94_03335).
6) D-erythro-1-(Imidazol-4-yl)glycerol 3-phosphate <=> 3-(Imidazol-4-yl)-2-oxopropyl phosphate. D-erythro-1-(Imidazol-4-yl)glycerol 3-phosphate <=> 3-(Imidazol-4-yl)-2-oxopropyl phosphate + H2O (R03457, EC 4.2.1.19). Catalysed by imidazoleglycerol-phosphate dehydratase / histidinol-phosphatase: hisB (KJS94_03275).
7) 3-(Imidazol-4-yl)-2-oxopropyl phosphate <=> L-Histidinol phosphate. Reaction R03243.
8) L-Histidinol phosphate <=> L-Histidinol. L-Histidinol phosphate + H2O <=> L-Histidinol + Orthophosphate (R03013, EC 3.1.3.15). Catalysed by imidazoleglycerol-phosphate dehydratase / histidinol-phosphatase: hisB.
9) L-Histidinol <=> L-Histidinal. L-Histidinol + NAD+ <=> L-Histidinal + NADH + H+ (R03012, EC 1.1.1.23). Catalysed by histidinol dehydrogenase: hisD (KJS94_03255).
10) L-Histidinal <=> L-Histidine. L-Histidinal + H2O + NAD+ <=> L-Histidine + NADH + H+ (R01163, EC 1.1.1.23). Catalysed by histidinol dehydrogenase: hisD.

Glycolysis (Embden-Meyerhof pathway), glucose => pyruvate (module M00001, complete in this genome):
1) alpha-D-Glucose <=> alpha-D-Glucose 6-phosphate. ATP + alpha-D-Glucose <=> ADP + alpha-D-Glucose 6-phosphate (R01786, EC 2.7.1.2). Catalysed by glucokinase: KJS94_05090, KJS94_09585. Alternatively: Polyphosphate + alpha-D-Glucose <=> Polyphosphate + alpha-D-Glucose 6-phosphate (R02189, EC 2.7.1.63). Catalysed by polyphosphate glucokinase: KJS94_14980.
2) alpha-D-Glucose 6-phosphate <=> D-Fructose 6-phosphate. Reaction R13199 (pgi), as in step 9 of module M00004.
3) D-Fructose 6-phosphate <=> D-Fructose 1,6-bisphosphate. ATP + D-Fructose 6-phosphate <=> ADP + D-Fructose 1,6-bisphosphate (R00756, EC 2.7.1.11). Catalysed by 6-phosphofructokinase 1: pfkA (KJS94_04245); 6-phosphofructokinase 2: KJS94_13150.
4) D-Fructose 1,6-bisphosphate <=> Glycerone phosphate + D-Glyceraldehyde 3-phosphate (R01068, EC 4.1.2.13). Catalysed by fructose-bisphosphate aldolase, class II: fbaA (KJS94_00870); fructose-bisphosphate aldolase, class I: KJS94_00865.
5) Glycerone phosphate <=> D-Glyceraldehyde 3-phosphate. D-Glyceraldehyde 3-phosphate <=> Glycerone phosphate (R01015, EC 5.3.1.1). Catalysed by triosephosphate isomerase (TIM): tpiA (KJS94_04905).
6) D-Glyceraldehyde 3-phosphate <=> 3-Phospho-D-glyceroyl phosphate. Reaction R01061 or R01063.
7) 3-Phospho-D-glyceroyl phosphate <=> 3-Phospho-D-glycerate. Reaction R01512.
8) 3-Phospho-D-glycerate <=> 2-Phospho-D-glycerate. 2-Phospho-D-glycerate <=> 3-Phospho-D-glycerate (R01518, EC 5.4.2.12). Catalysed by 2,3-bisphosphoglycerate-independent phosphoglycerate mutase: gpmI (KJS94_16870).
9) 2-Phospho-D-glycerate <=> Phosphoenolpyruvate. 2-Phospho-D-glycerate <=> Phosphoenolpyruvate + H2O (R00658, EC 4.2.1.11). Catalysed by enolase 1/2/3: eno (KJS94_16025).
10) Phosphoenolpyruvate <=> Pyruvate. ATP + Pyruvate <=> ADP + Phosphoenolpyruvate (R00200, EC 2.7.1.40). Catalysed by pyruvate kinase: pyk (KJS94_04240), KJS94_04490.

Heme biosynthesis, plants and bacteria, glutamate => heme (module M00121, complete in this genome):
1) L-Glutamate <=> L-Glutamyl-tRNA(Glu). tRNA(Glu) + L-Glutamate + ATP <=> L-Glutamyl-tRNA(Glu) + Diphosphate + AMP (R05578, EC 6.1.1.17). Catalysed by glutamyl-tRNA synthetase: gltX (KJS94_09960).
2) L-Glutamyl-tRNA(Glu) <=> (S)-4-Amino-5-oxopentanoate. L-Glutamyl-tRNA(Glu) + NADPH + H+ <=> (S)-4-Amino-5-oxopentanoate + tRNA(Glu) + NADP+ (R04109, EC 1.2.1.70). Catalysed by glutamyl-tRNA reductase: hemA (KJS94_04520), hemA (KJS94_10410).
3) (S)-4-Amino-5-oxopentanoate <=> 5-Aminolevulinate. 5-Aminolevulinate <=> (S)-4-Amino-5-oxopentanoate (R02272, EC 5.4.3.8). Catalysed by glutamate-1-semialdehyde 2,1-aminomutase: hemL (KJS94_10440).
4) 5-Aminolevulinate <=> Porphobilinogen. 2 5-Aminolevulinate <=> Porphobilinogen + 2 H2O (R00036, EC 4.2.1.24). Catalysed by porphobilinogen synthase: hemB (KJS94_10435).
5) Porphobilinogen <=> Hydroxymethylbilane. 4 Porphobilinogen + H2O <=> Hydroxymethylbilane + 4 Ammonia (R00084, EC 2.5.1.61). Catalysed by hydroxymethylbilane synthase: hemC (KJS94_10415).
6) Hydroxymethylbilane <=> Uroporphyrinogen III. Reaction R03165.
7) Uroporphyrinogen III <=> Coproporphyrinogen III. Uroporphyrinogen III <=> Coproporphyrinogen III + 4 CO2 (R03197, EC 4.1.1.37). Catalysed by uroporphyrinogen decarboxylase: hemE (KJS94_10425).
8) Coproporphyrinogen III <=> Protoporphyrinogen IX. Coproporphyrinogen III + Oxygen <=> Protoporphyrinogen IX + 2 CO2 + 2 H2O (R03220, EC 1.3.3.3). Catalysed by coproporphyrinogen III oxidase: hemF (KJS94_10430). Alternatively: Coproporphyrinogen III + 2 S-Adenosyl-L-methionine <=> Protoporphyrinogen IX + 2 CO2 + 2 L-Methionine + 2 5'-Deoxyadenosine (R06895, EC 1.3.98.3). Catalysed by oxygen-independent coproporphyrinogen III oxidase: hemN (KJS94_10395).
9) Protoporphyrinogen IX <=> Protoporphyrin. Reaction R03222 or R09489 or R12605.
10) Protoporphyrin <=> Heme. Protoporphyrin + Fe2+ <=> Heme + 2 H+ (R00310, EC 4.98.1.1). Catalysed by protoporphyrin/coproporphyrin ferrochelatase: hemH (KJS94_10405).

C5 isoprenoid biosynthesis, non-mevalonate pathway (module M00096, complete in this genome):
1) D-Glyceraldehyde 3-phosphate + Pyruvate <=> 1-Deoxy-D-xylulose 5-phosphate. Pyruvate + D-Glyceraldehyde 3-phosphate <=> 1-Deoxy-D-xylulose 5-phosphate + CO2 (R05636, EC 2.2.1.7). Catalysed by 1-deoxy-D-xylulose-5-phosphate synthase: dxs (KJS94_10295).
2) 1-Deoxy-D-xylulose 5-phosphate <=> 2-C-Methyl-D-erythritol 4-phosphate. 2-C-Methyl-D-erythritol 4-phosphate + NADP+ <=> 1-Deoxy-D-xylulose 5-phosphate + NADPH + H+ (R05688, EC 1.1.1.267). Catalysed by 1-deoxy-D-xylulose-5-phosphate reductoisomerase: KJS94_01890.
3) 2-C-Methyl-D-erythritol 4-phosphate <=> 4-(Cytidine 5'-diphospho)-2-C-methyl-D-erythritol. 2-C-Methyl-D-erythritol 4-phosphate + CTP <=> 4-(Cytidine 5'-diphospho)-2-C-methyl-D-erythritol + Diphosphate (R05633, EC 2.7.7.60). Catalysed by 2-C-methyl-D-erythritol 4-phosphate cytidylyltransferase: KJS94_07900.
4) 4-(Cytidine 5'-diphospho)-2-C-methyl-D-erythritol <=> 2-Phospho-4-(cytidine 5'-diphospho)-2-C-methyl-D-erythritol. 4-(Cytidine 5'-diphospho)-2-C-methyl-D-erythritol + ATP <=> 2-Phospho-4-(cytidine 5'-diphospho)-2-C-methyl-D-erythritol + ADP (R05634, EC 2.7.1.148). Catalysed by 4-diphosphocytidyl-2-C-methyl-D-erythritol kinase: ispE (KJS94_04170).
5) 2-Phospho-4-(cytidine 5'-diphospho)-2-C-methyl-D-erythritol <=> 2-C-Methyl-D-erythritol 2,4-cyclodiphosphate. 2-Phospho-4-(cytidine 5'-diphospho)-2-C-methyl-D-erythritol <=> 2-C-Methyl-D-erythritol 2,4-cyclodiphosphate + CMP (R05637, EC 4.6.1.12). Catalysed by 2-C-methyl-D-erythritol 2,4-cyclodiphosphate synthase: ispF (KJS94_09860).
6) 2-C-Methyl-D-erythritol 2,4-cyclodiphosphate <=> 1-Hydroxy-2-methyl-2-butenyl 4-diphosphate. 2-C-Methyl-D-erythritol 2,4-cyclodiphosphate + 2 Reduced ferredoxin <=> 1-Hydroxy-2-methyl-2-butenyl 4-diphosphate + H2O + 2 Oxidized ferredoxin (R08689, EC 1.17.7.1). Catalysed by (E)-4-hydroxy-3-methylbut-2-enyl-diphosphate synthase: ispG (KJS94_16200). Alternatively: 1-Hydroxy-2-methyl-2-butenyl 4-diphosphate + H2O + Oxidized flavodoxin <=> 2-C-Methyl-D-erythritol 2,4-cyclodiphosphate + Reduced flavodoxin (R10859, EC 1.17.7.3). Catalysed by (E)-4-hydroxy-3-methylbut-2-enyl-diphosphate synthase: ispG.
7) 1-Hydroxy-2-methyl-2-butenyl 4-diphosphate <=> Isopentenyl diphosphate. 1-Hydroxy-2-methyl-2-butenyl 4-diphosphate + 2 Reduced ferredoxin + 2 H+ <=> Isopentenyl diphosphate + 2 Oxidized ferredoxin + H2O (R05884, EC 1.17.7.4). Catalysed by 4-hydroxy-3-methylbut-2-en-1-yl diphosphate reductase: KJS94_00495.
8) Isopentenyl diphosphate <=> Dimethylallyl diphosphate (R01123, EC 5.3.3.2). Catalysed by isopentenyl-diphosphate Delta-isomerase: idi (KJS94_16650).
